# Fatty acid biosynthesis - Pseudomonas savastanoi pv. savastanoi
KEGG pathway psav00061
Organism: Pseudomonas savastanoi pv. savastanoi (Prokaryotes > Bacteria > other Gammaproteobacteria > Pseudomonas)
Genes are placed on KEGG's reference pathway by orthology. The organism may not use every step.
Only part of this genome's gene assignments is listed here.
Class: Metabolism > Lipid metabolism

Reactions
  Acetyl-[acyl-carrier protein] + Malonyl-[acyl-carrier protein] => Acetoacetyl-[acp]. Acetyl-[acyl-carrier protein] + Malonyl-[acyl-carrier protein] <=> Acetoacetyl-[acp] + CO2 + Acyl-carrier protein (R04355, EC 2.3.1.41). Catalysed by 3-oxoacyl-[acyl-carrier-protein] synthase I: PSA3335_25170.
  Butyryl-[acp] + Malonyl-[acyl-carrier protein] => 3-Oxohexanoyl-[acp]. Butyryl-[acp] + Malonyl-[acyl-carrier protein] <=> 3-Oxohexanoyl-[acp] + CO2 + Acyl-carrier protein (R04952, EC 2.3.1.41). Catalysed by 3-oxoacyl-[acyl-carrier-protein] synthase I: PSA3335_25170.
  Hexanoyl-[acp] + Malonyl-[acyl-carrier protein] => 3-Oxooctanoyl-[acp]. Hexanoyl-[acp] + Malonyl-[acyl-carrier protein] <=> 3-Oxooctanoyl-[acp] + CO2 + Acyl-carrier protein (R04957, EC 2.3.1.41). Catalysed by 3-oxoacyl-[acyl-carrier-protein] synthase I: PSA3335_25170.
  Octanoyl-[acp] + Malonyl-[acyl-carrier protein] => 3-Oxodecanoyl-[acp]. Octanoyl-[acp] + Malonyl-[acyl-carrier protein] <=> 3-Oxodecanoyl-[acp] + CO2 + Acyl-carrier protein (R04960, EC 2.3.1.41). Catalysed by 3-oxoacyl-[acyl-carrier-protein] synthase I: PSA3335_25170.
  Decanoyl-[acp] + Malonyl-[acyl-carrier protein] => 3-Oxododecanoyl-[acp]. Decanoyl-[acp] + Malonyl-[acyl-carrier protein] <=> 3-Oxododecanoyl-[acp] + CO2 + Acyl-carrier protein (R04963, EC 2.3.1.41). Catalysed by 3-oxoacyl-[acyl-carrier-protein] synthase I: PSA3335_25170.
  Dodecanoyl-[acyl-carrier protein] + Malonyl-[acyl-carrier protein] => 3-Oxotetradecanoyl-[acp]. Dodecanoyl-[acyl-carrier protein] + Malonyl-[acyl-carrier protein] <=> 3-Oxotetradecanoyl-[acp] + CO2 + Acyl-carrier protein (R04726, EC 2.3.1.41). Catalysed by 3-oxoacyl-[acyl-carrier-protein] synthase I: PSA3335_25170.
  Tetradecanoyl-[acp] + Malonyl-[acyl-carrier protein] => 3-Oxohexadecanoyl-[acp]. Tetradecanoyl-[acp] + Malonyl-[acyl-carrier protein] <=> 3-Oxohexadecanoyl-[acp] + CO2 + Acyl-carrier protein (R04968, EC 2.3.1.41). Catalysed by 3-oxoacyl-[acyl-carrier-protein] synthase I: PSA3335_25170.
  Acetyl-CoA <=> Malonyl-CoA. ATP + Acetyl-CoA + HCO3- <=> ADP + Orthophosphate + Malonyl-CoA (R00742, EC 6.4.1.2). Catalysed by acetyl-CoA carboxylase carboxyl transferase subunit beta: PSA3335_20455; acetyl-CoA carboxylase biotin carboxyl carrier protein: PSA3335_15575, PSA3335_24025.
  Acetyl-CoA + Malonyl-[acyl-carrier protein] => Acetoacetyl-[acp]. Acetyl-CoA + Malonyl-[acyl-carrier protein] <=> Acetoacetyl-[acp] + CoA + CO2 (R10707, EC 2.3.1.180). Catalysed by 3-oxoacyl-[acyl-carrier-protein] synthase III: PSA3335_11660.
  Acyl-[acyl-carrier protein] + Malonyl-[acyl-carrier protein] => 3-Oxoacyl-[acyl-carrier protein]. Acyl-[acyl-carrier protein] + Malonyl-[acyl-carrier protein] <=> 3-Oxoacyl-[acyl-carrier protein] + CO2 + Acyl-carrier protein (R02768, EC 2.3.1.41). Catalysed by 3-oxoacyl-[acyl-carrier-protein] synthase I: PSA3335_25170.
  Hexadecanoyl-[acp] + Malonyl-[acyl-carrier protein] => 3-Oxostearoyl-[acp]. Hexadecanoyl-[acp] + Malonyl-[acyl-carrier protein] <=> 3-Oxostearoyl-[acp] + Acyl-carrier protein + CO2 (R07762, EC 2.3.1.41). Catalysed by 3-oxoacyl-[acyl-carrier-protein] synthase I: PSA3335_25170.

Modules complete in this genome
  Fatty acid biosynthesis, elongation (M00083)
